One subsystem of 657318.4 (emmamglass/PATHGENN), a genome-scale metabolic model of Agathobacter rectalis DSM 17629: 3 reactions and 1 gene.
The model file names no subsystems; reactions are grouped by the subsystem or pathway that their identifiers have in BiGG, VMH, KEGG or MetaCyc, so a group may be only a fragment of its pathway.
The model names genes by KEGG entries, such as lgl:AO203_08880. These are probably homologs, not this organism's own genes.

- 2-Chloro-5-methyl-cis-dienelactone + H2O <=> 2-Chloro-5-methylmaleylacetate + H+ in the cytosol. Dienelactone Hydrolase (EC 3.1.1.45), encoded by lgl:AO203_08880.
- 3-Chloro-2-methylmaleylacetate + H+ => 3-Chloro-2-methyldienelactone + H2O in the cytosol. Dienelactone Hydrolase (EC 3.1.1.45), encoded by lgl:AO203_08880.
- p-Hydroxybenzaldehyde + H2O + NAD => NADH + 2 H+ + 4-Hydroxybenzoate in the cytosol. 4-hydroxybenzaldehyde:NAD+ oxidoreductase (EC 1.2.1.28, 1.2.1.64), no gene assigned.

Subsystem: Toluene degradation